FNEF8-bin_25_2_model_KBase_model (celawson87/reverseEcology): Starch and sucrose metabolism
Organism: an organism or community that the file does not name
8 reactions and 16 genes.
The model file names no subsystems; reactions are grouped by the subsystem or pathway that their identifiers have in BiGG, VMH, KEGG or MetaCyc, so a group may be only a fragment of its pathway.

1. maltose glucohydrolase (rxn00022_c0), EC 3.2.1.20
   H2O + Maltose -> 2 D-Glucose  (cytosol_0)
   Genes: FNEF8-bin_25_2.CDS.10041

2. Maltose alpha-D-glucosylmutase (rxn01134_c0), EC 5.4.99.16
   Maltose <-> TRHL  (cytosol_0)
   Genes: ((FNEF8-bin_25_2.CDS.5569)) or ((FNEF8-bin_25_2.CDS.7161 or FNEF8-bin_25_2.CDS.6618))

3. cellobiose glucohydrolase (rxn00020_c0), EC 3.2.1.21
   H2O + CELB -> 2 beta-D-Glucose  (cytosol_0)
   Genes: ((FNEF8-bin_25_2.CDS.10057 or FNEF8-bin_25_2.CDS.5697 or FNEF8-bin_25_2.CDS.6405 or FNEF8-bin_25_2.CDS.5700)) or ((FNEF8-bin_25_2.CDS.5619 or FNEF8-bin_25_2.CDS.5620 or FNEF8-bin_25_2.CDS.8541))

4. UDPglucuronate 4-epimerase (rxn01008_c0), EC 5.1.3.6
   UDPglucuronate <-> UDPgalacturonate  (cytosol_0)
   Genes: FNEF8-bin_25_2.CDS.5963

5. 3 phospho D glyceroyl phosphate alpha D glucose 1 phosphate 6 phosphotransferase (rxn01215_c0), EC 2.7.1.106
   H+ + Glucose-1-phosphate + 1,3-Bisphospho-D-glycerate <-> 3-Phosphoglycerate + alpha-D-glucose-1,6-biphosphate  (cytosol_0)
   Genes: FNEF8-bin_25_2.CDS.5563 or FNEF8-bin_25_2.CDS.7080

6. beta-D-Glucose 1-phosphate 1,6-phosphomutase (rxn01967_c0), EC 5.4.2.6
   beta-D-Glucose 1-phosphate <-> beta-D-Glucose 6-phosphate  (cytosol_0)
   Genes: ((FNEF8-bin_25_2.CDS.8453)) or ((FNEF8-bin_25_2.CDS.8453))

7. cellobiose glucohydrolase (rxn00222_c0), EC 3.2.1.21, 3.2.1.74
   H2O + CELB -> 2 D-Glucose  (cytosol_0)
   Genes: FNEF8-bin_25_2.CDS.5700 or FNEF8-bin_25_2.CDS.5697 or FNEF8-bin_25_2.CDS.6405 or FNEF8-bin_25_2.CDS.10057

8. GTP:alpha-D-glucose-1-phosphate guanylyltransferase (rxn00700_c0), EC 2.7.7.34
   GTP + Glucose-1-phosphate <-> PPi + GDP-glucose  (cytosol_0)
   Genes: FNEF8-bin_25_2.CDS.7883

Genes: FNEF8-bin_25_2.CDS.10041, FNEF8-bin_25_2.CDS.5569, FNEF8-bin_25_2.CDS.7161, FNEF8-bin_25_2.CDS.6618, FNEF8-bin_25_2.CDS.10057, FNEF8-bin_25_2.CDS.5697, FNEF8-bin_25_2.CDS.6405, FNEF8-bin_25_2.CDS.5700, FNEF8-bin_25_2.CDS.5619, FNEF8-bin_25_2.CDS.5620, FNEF8-bin_25_2.CDS.8541, FNEF8-bin_25_2.CDS.5963, FNEF8-bin_25_2.CDS.5563, FNEF8-bin_25_2.CDS.7080, FNEF8-bin_25_2.CDS.8453, FNEF8-bin_25_2.CDS.7883